One subsystem of RPMI_8226 (SysBioChalmers/EnzymeConstrained_humanModels), a genome-scale metabolic model of Homo sapiens: 152 reactions and 113 genes.

reaction | equation | compartment | EC | gene rule | PMID
Gamma-Glutamyltransferase | H+ + leukotriene C4 → 5-L-gamma-glutamyl + LTD4 | extracellular | 2.3.2.2 | GGT1 or GGT7 | 6122208
HMR_1088 | CoA + H+ + N-acetyl-LTE4 ⇌ acetyl-CoA + leukotriene E4 | cytosol | 2.3.1.- | ZDHHC6 or LPCAT2 or NAT14 or SH3GLB1 or ZDHHC8 or NAA10 or PORCN or PLA2G15 or ZDHHC2 or YKT6 or NAT9 or NAA40 or LPCAT3 or NAA50 or NAA60 or LPGAT1 or MBOAT7 or PLAAT2 or NAT10 or ZDHHC4 or ESCO1 or LIPT1 or LPCAT1 or ZDHHC7 or ZDHHC5 or ZDHHC12 or ZDHHC3 or ZDHHC16 or ESCO2 or MBOAT1 or LCLAT1 or NAA20 or ZDHHC24 or ZDHHC14 or ZDHHC21 or LPCAT4 or ZDHHC13 or ZDHHC20 or ZDHHC23 or ZDHHC17 or ZDHHC9 or ZDHHC11 or ZDHHC18 or ZDHHC11B or NAA80 | 9870464, 9755286, 10833489, 9526099
HMR_1091 | CoA + H+ + N-acetyl-LTE4 ⇌ acetyl-CoA + leukotriene E4 | nucleus | 2.3.1.- | ZDHHC6 or LPCAT2 or NAT14 or SH3GLB1 or ZDHHC8 or NAA10 or PORCN or PLA2G15 or ZDHHC2 or YKT6 or NAT9 or NAA40 or LPCAT3 or NAA50 or NAA60 or LPGAT1 or MBOAT7 or PLAAT2 or NAT10 or ZDHHC4 or ESCO1 or LIPT1 or LPCAT1 or ZDHHC7 or ZDHHC5 or ZDHHC12 or ZDHHC3 or ZDHHC16 or ESCO2 or MBOAT1 or LCLAT1 or NAA20 or ZDHHC24 or ZDHHC14 or ZDHHC21 or LPCAT4 or ZDHHC13 or ZDHHC20 or ZDHHC23 or ZDHHC17 or ZDHHC9 or ZDHHC11 or ZDHHC18 or ZDHHC11B or NAA80 | 9870464, 9755286, 10833489, 9526099
HMR_1093 | 5,6-epoxytetraene + H2O + NADP+ ⇌ H+ + leukotriene A4 + NADPH + O2 | cytosol | 1.13.11.31, 1.13.11.34 | ALOX5 | 10224163, 9870464, 11323741
HMR_1080 | H2O + leukotriene A4 → leukotriene B4 | cytosol | 3.3.2.6, 3.4.11.6 | LTA4H or RNPEP | 6490615, 2995393
HMR_1100 | leukotriene B4 + NAD+ → 12-keto-LTB4 + H+ + NADH | cytosol | 1.1.1.184 | DHRS4 or CBR1 or CBR3 | 9862787, 11368003, 9799565
HMR_1107 | 12-keto-LTB4 + H+ + NADPH + O2 → 12-oxo-20-hydroxy-LTB4 + H2O + NADP+ | cytosol | 1.14.13.30 | CYP4F11 | 9799565, 9862787, 11368003
HMR_1109 | 12-oxo-20-hydroxy-LTB4 + H+ + NADPH + O2 → 12-oxo-20-dihydroxy-LTB4 + H2O + NADP+ | cytosol | 1.14.13.30 | CYP4F11 | 9799565, 9862787, 11368003
HMR_1111 | 12-oxo-20-dihydroxy-LTB4 + H+ + NADPH + O2 → 12-oxo-20-trihydroxy-LTB4 + H2O + NADP+ | cytosol | 1.14.13.30 | CYP4F11 | 9799565, 9862787, 11368003
HMR_1119 | 12-keto-LTB4 + GSH ⇌ 12-oxo-c-LTB3 | cytosol | 2.5.1.18 | MGST1 or GSTP1 or MGST2 or GSTZ1 or GSTM1 or MGST3 or GSTO1 or GSTM4 or GSTA4 or GSTK1 | 8244977
HMR_1123 | 10,11-dihydro-12R-hydroxy-LTC4 + NADP+ ⇌ 12-oxo-c-LTB3 + H+ + NADPH | cytosol | 1.1.1.184 | DHRS4 or CBR1 or CBR3 | 8244977
HMR_1228 | 12-keto-LTB4 + H+ + NADH → 10,11-dihydro-12-oxo-LTB4 + NAD+ | cytosol | 1.3.1.- | PTGR1 or HSD17B12 | 9862787, 8244977
HMR_1231 | 10,11-dihydro-12-oxo-LTB4 + H+ + NADPH → 10,11-dihydro-LTB4 + NADP+ | cytosol | 1.1.1.184 | DHRS4 or CBR1 or CBR3 | 9862787, 8244977
HMR_1234 | 10,11-dihydro-LTB4 + H+ + NADPH + O2 → 20-OH-10,11-dihydro-LTB4 + H2O + NADP+ | cytosol | 1.14.13.30 | CYP4F11 | 9862787, 8244977
HMR_1236 | 20-OH-10,11-dihydro-LTB4 + H+ + NADPH + O2 → 10,11-dihydro-20-dihydroxy-LTB4 + H2O + NADP+ | cytosol | 1.14.13.30 | CYP4F11 | 9862787, 8244977
HMR_1238 | 10,11-dihydro-20-dihydroxy-LTB4 + H+ + NADPH + O2 → 10,11-dihydro-20-trihydroxy-LTB4 + H2O + NADP+ | cytosol | 1.14.13.30 | CYP4F11 | 9862787, 8244977
HMR_1241 | 10,11-dihydro-20-trihydroxy-LTB4 ⇌ 20-COOH-10,11-dihydro-LTB4 + H+ + H2O | cytosol | - | - | -
HMR_1244 | 20-COOH-10,11-dihydro-LTB4 + NADP+ → 20-COOH-LTB4 + H+ + NADPH | cytosol | 1.1.1.184 | DHRS4 or CBR1 or CBR3 | 9862787, 8847485
HMR_1132 | 20-COOH-LTB4 + 2 H+ + NADH ⇌ 20-oxo-LTB4 + H2O + NAD+ | cytosol | 1.2.1.3 | ALDH3A2 or ALDH1B1 or ALDH9A1 | 9799565, 9862787, 11368003
Alcohol Dehydrogenase | 20-OH-LTB4 + NAD+ ⇌ 20-oxo-LTB4 + H+ + NADH | cytosol | 1.1.1.1 | ADH5 | 9862787, 11368003, 9799565
HMR_1248 | 20-COOH-LTB4 + ATP + CoA ⇌ 20-CoA-20-oxo-LTB4 + AMP + PPi | cytosol | 6.2.1.3 | ACSL4 or ACSL3 or SLC27A2 or ACSL1 or ACSL5 | 9784915
HMR_1263 | 10,11-dihydro-LTB4-CoA + AMP + PPi ⇌ 10,11-dihydro-LTB4 + ATP + CoA | cytosol | 6.2.1.3 | ACSL4 or ACSL3 or SLC27A2 or ACSL1 or ACSL5 | 9784915
Carbonyl Reductase (NADPH) | 10,11-dihydro-12-epi-LTB4 + NADP+ ⇌ 10,11-dihydro-12-oxo-LTB4 + H+ + NADPH | cytosol | 1.1.1.184 | DHRS4 or CBR1 or CBR3 | -
Leukotriene-B4 20-Monooxygenase | H+ + leukotriene B4 + NADPH + O2 → 20-OH-LTB4 + H2O + NADP+ | cytosol | 1.14.13.30 | CYP4F11 | -
HMR_1137 | 20-OH-LTB4 + H+ + NADPH + O2 → 20-dihydroxy-LTB4 + H2O + NADP+ | cytosol | 1.14.13.30 | CYP4F11 | 9799565, 9862787, 11368003
HMR_1139 | 20-dihydroxy-LTB4 + H+ + NADPH + O2 → 20-trihydroxy-LTB4 + H2O + NADP+ | cytosol | 1.14.13.30 | CYP4F11 | 9799565, 9862787, 11368003
Leukotriene-C4 Synthase | GSH + leukotriene A4 → leukotriene C4 | cytosol | 4.4.1.20 | LTC4S | 8052639, 7937884
HMR_4796 | H2O + leukotriene C4 → glutamate + LTD4 | cytosol | 2.3.2.2 | GGT1 or GGT7 or GGTLC3 | 1968061
HMR_1096 | H+ + leukotriene A4 + NADPH + O2 → 5,6-epoxytetraene + H2O + NADP+ | nucleus | 1.13.11.31, 1.13.11.34 | ALOX5 | 10224163, 9870464, 11323741
HMR_1098 | 13,14-dihydro-15-oxo-lipoxin A4 + NADP+ ⇌ 15-oxo-lipoxin A4 + H+ + NADPH | cytosol | 1.1.1.- | HSD3B7 or DHRS2 or HTATIP2 or RDH10 or CBR4 or CTBP1 or RDH13 or BDH2 or HSD11B1L or HSD11B2 or SDR42E1 or WWOX or AKR1C1 or ADH5 or HSD17B11 or HSD17B8 or RDH14 | 10837478
HMR_1101 | leukotriene B4 + NAD+ → 12-keto-LTB4 + H+ + NADH | mitochondria | 1.1.1.184 | DHRS4 or CBR1 or CBR3 | 9862787, 11368003, 9799565
HMR_1120 | 12-keto-LTB4 + GSH ⇌ 12-oxo-c-LTB3 | mitochondria | 2.5.1.18 | MGST1 or GSTP1 or MGST2 or GSTZ1 or GSTM1 or MGST3 or GSTO1 or GSTM4 or GSTA4 or GSTK1 | 8244977
HMR_1124 | 10,11-dihydro-12R-hydroxy-LTC4 + NADP+ ⇌ 12-oxo-c-LTB3 + H+ + NADPH | mitochondria | 1.1.1.184 | DHRS4 or CBR1 or CBR3 | 8244977
HMR_1229 | 12-keto-LTB4 + H+ + NADH → 10,11-dihydro-12-oxo-LTB4 + NAD+ | mitochondria | 1.3.1.- | PTGR1 or HSD17B12 | 9862787, 8244977
HMR_1232 | 10,11-dihydro-12-oxo-LTB4 + H+ + NADPH → 10,11-dihydro-LTB4 + NADP+ | mitochondria | 1.1.1.184 | DHRS4 or CBR1 or CBR3 | 9862787, 8244977
HMR_1264 | 10,11-dihydro-LTB4-CoA + AMP + PPi ⇌ 10,11-dihydro-LTB4 + ATP + CoA | mitochondria | 6.2.1.3 | ACSL4 or ACSL3 or SLC27A2 or ACSL1 or ACSL5 | 9784915
HMR_1281 | 10,11-dihydro-12-epi-LTB4 + NADP+ ⇌ 10,11-dihydro-12-oxo-LTB4 + H+ + NADPH | mitochondria | 1.1.1.184 | DHRS4 or CBR1 or CBR3 | -
Carbonyl Reductase (NADPH) | leukotriene B4 + NADP+ → 12-keto-LTB4 + H+ + NADPH | mitochondria | 1.1.1.184 | DHRS4 or CBR1 or CBR3 | 7929234, 1326548
HMR_1103 | leukotriene B4 + NAD+ → 12-keto-LTB4 + H+ + NADH | endoplasmic reticulum | 1.1.1.184 | DHRS4 or CBR1 or CBR3 | 9862787, 11368003, 9799565
HMR_1108 | 12-keto-LTB4 + H+ + NADPH + O2 → 12-oxo-20-hydroxy-LTB4 + H2O + NADP+ | endoplasmic reticulum | 1.14.13.30 | CYP4F11 | 9799565, 9862787, 11368003
HMR_1110 | 12-oxo-20-hydroxy-LTB4 + H+ + NADPH + O2 → 12-oxo-20-dihydroxy-LTB4 + H2O + NADP+ | endoplasmic reticulum | 1.14.13.30 | CYP4F11 | 9799565, 9862787, 11368003
HMR_1112 | 12-oxo-20-dihydroxy-LTB4 + H+ + NADPH + O2 → 12-oxo-20-trihydroxy-LTB4 + H2O + NADP+ | endoplasmic reticulum | 1.14.13.30 | CYP4F11 | 9799565, 9862787, 11368003
HMR_1121 | 12-keto-LTB4 + GSH ⇌ 12-oxo-c-LTB3 | endoplasmic reticulum | 2.5.1.18 | MGST1 or GSTP1 or MGST2 or GSTZ1 or GSTM1 or MGST3 or GSTO1 or GSTM4 or GSTA4 or GSTK1 | 8244977
HMR_1105 | leukotriene B4 + NADP+ → 12-keto-LTB4 + H+ + NADPH | peroxisome | 1.1.1.184 | DHRS4 or CBR1 or CBR3 | 7929234, 1326548
HMR_1122 | 12-keto-LTB4 + GSH ⇌ 12-oxo-c-LTB3 | peroxisome | 2.5.1.18 | MGST1 or GSTP1 or MGST2 or GSTZ1 or GSTM1 or MGST3 or GSTO1 or GSTM4 or GSTA4 or GSTK1 | 8244977
HMR_1125 | 10,11-dihydro-12R-hydroxy-LTC4 + NADP+ ⇌ 12-oxo-c-LTB3 + H+ + NADPH | peroxisome | 1.1.1.184 | DHRS4 or CBR1 or CBR3 | 8244977
HMR_1230 | 12-keto-LTB4 + H+ + NADH → 10,11-dihydro-12-oxo-LTB4 + NAD+ | peroxisome | 1.3.1.- | PTGR1 or HSD17B12 | 9862787, 8244977
HMR_1233 | 10,11-dihydro-12-oxo-LTB4 + H+ + NADPH → 10,11-dihydro-LTB4 + NADP+ | peroxisome | 1.1.1.184 | DHRS4 or CBR1 or CBR3 | 9862787, 8244977
HMR_1266 | 10,11-dihydro-LTB4-CoA + AMP + PPi ⇌ 10,11-dihydro-LTB4 + ATP + CoA | peroxisome | 6.2.1.3 | ACSL4 or ACSL3 or SLC27A2 or ACSL1 or ACSL5 | 9784915
HMR_1282 | 10,11-dihydro-12-epi-LTB4 + NADP+ ⇌ 10,11-dihydro-12-oxo-LTB4 + H+ + NADPH | peroxisome | 1.1.1.184 | DHRS4 or CBR1 or CBR3 | -
HMR_1106 | leukotriene B4 + NAD+ → 12-keto-LTB4 + H+ + NADH | peroxisome | 1.1.1.184 | DHRS4 or CBR1 or CBR3 | 9862787, 11368003, 9799565
HMR_1116 | 12-oxo-10,11-dihydro-20-COOH-LTB4 + NADP+ ⇌ 12-oxo-20-carboxy-LTB4 + H+ + NADPH | cytosol | 1.1.1.184 | DHRS4 or CBR1 or CBR3 | 8244977, 9862787
HMR_1117 | 12-oxo-10,11-dihydro-20-COOH-LTB4 + NADP+ ⇌ 12-oxo-20-carboxy-LTB4 + H+ + NADPH | endoplasmic reticulum | 1.1.1.184 | DHRS4 or CBR1 or CBR3 | 8244977, 9862787
Leukotriene-B4 20-Monooxygenase | H+ + leukotriene B4 + NADPH + O2 → 20-OH-LTB4 + H2O + NADP+ | mitochondria | 1.14.13.30 | CYP4F11 | -
HMR_1130 | 20-OH-LTB4 + NAD+ ⇌ 20-oxo-LTB4 + H+ + NADH | mitochondria | 1.1.1.1 | ADH5 | 9862787, 11368003, 9799565
HMR_1133 | 20-COOH-LTB4 + 2 H+ + NADH ⇌ 20-oxo-LTB4 + H2O + NAD+ | mitochondria | 1.2.1.3 | ALDH3A2 or ALDH1B1 or ALDH9A1 | 9799565, 9862787, 11368003
HMR_1128 | H+ + leukotriene B4 + NADPH + O2 → 20-OH-LTB4 + H2O + NADP+ | endoplasmic reticulum | 1.14.13.30 | CYP4F11 | -
HMR_1131 | 20-OH-LTB4 + NAD+ ⇌ 20-oxo-LTB4 + H+ + NADH | endoplasmic reticulum | 1.1.1.1 | ADH5 | 9862787, 11368003, 9799565
HMR_1134 | 20-COOH-LTB4 + 2 H+ + NADH ⇌ 20-oxo-LTB4 + H2O + NAD+ | endoplasmic reticulum | 1.2.1.3 | ALDH3A2 or ALDH1B1 or ALDH9A1 | 9799565, 9862787, 11368003
HMR_1138 | 20-OH-LTB4 + H+ + NADPH + O2 → 20-dihydroxy-LTB4 + H2O + NADP+ | endoplasmic reticulum | 1.14.13.30 | CYP4F11 | 9799565, 9862787, 11368003
HMR_1140 | 20-dihydroxy-LTB4 + H+ + NADPH + O2 → 20-trihydroxy-LTB4 + H2O + NADP+ | endoplasmic reticulum | 1.14.13.30 | CYP4F11 | 9799565, 9862787, 11368003
HMR_1146 | 5-oxo-6-trans-LTB4 + H+ + NADPH ⇌ 6-trans-LTB4 + NADP+ | cytosol | 1.1.1.184 | DHRS4 or CBR1 or CBR3 | 9694844
HMR_1147 | 5-oxo-6-trans-LTB4 + H+ + NADPH ⇌ 6-trans-LTB4 + NADP+ | mitochondria | 1.1.1.184 | DHRS4 or CBR1 or CBR3 | 9694844
HMR_1148 | 5-oxo-6-trans-LTB4 + H+ + NADPH ⇌ 6-trans-LTB4 + NADP+ | peroxisome | 1.1.1.184 | DHRS4 or CBR1 or CBR3 | 9694844
HMR_1149 | 5-oxo-6-trans-LTB4 + H+ + NADPH ⇌ 6,7-dihydro-5-oxo-LTB4 + NADP+ | cytosol | - | CYP2D6 or CYP1A1 or CYP4F11 or CYP3A7-CYP3A51P | -
HMR_1153 | 6,7-dihydro-5-oxo-LTB4 + H+ + NADPH ⇌ 6,7-dihydro-LTB4 + NADP+ | cytosol | 1.14.14.1 | CYP2D6 or CYP1A1 or CYP4F11 or CYP3A7-CYP3A51P | 9694844
HMR_1157 | 5-oxo-12(R)-hydroxy-eicosa-(8E,10E,14Z)-trienoyl-CoA + AMP + PPi ⇌ 6,7-dihydro-5-oxo-LTB4 + ATP + CoA | cytosol | 6.2.1.3 | ACSL4 or ACSL3 or SLC27A2 or ACSL1 or ACSL5 | 9784915
HMR_1150 | 5-oxo-6-trans-LTB4 + H+ + NADPH ⇌ 6,7-dihydro-5-oxo-LTB4 + NADP+ | mitochondria | - | CYP2D6 or CYP1A1 or CYP4F11 or CYP3A7-CYP3A51P | -
HMR_1154 | 6,7-dihydro-5-oxo-LTB4 + H+ + NADPH ⇌ 6,7-dihydro-LTB4 + NADP+ | mitochondria | 1.14.14.1 | CYP2D6 or CYP1A1 or CYP4F11 or CYP3A7-CYP3A51P | 9694844
HMR_1158 | 5-oxo-12(R)-hydroxy-eicosa-(8E,10E,14Z)-trienoyl-CoA + AMP + PPi ⇌ 6,7-dihydro-5-oxo-LTB4 + ATP + CoA | mitochondria | 6.2.1.3 | ACSL4 or ACSL3 or SLC27A2 or ACSL1 or ACSL5 | 9784915
HMR_1151 | 5-oxo-6-trans-LTB4 + H+ + NADPH ⇌ 6,7-dihydro-5-oxo-LTB4 + NADP+ | endoplasmic reticulum | - | CYP2D6 or CYP1A1 or CYP4F11 or CYP3A7-CYP3A51P | -
HMR_1155 | 6,7-dihydro-5-oxo-LTB4 + H+ + NADPH ⇌ 6,7-dihydro-LTB4 + NADP+ | endoplasmic reticulum | 1.14.14.1 | CYP2D6 or CYP1A1 or CYP4F11 or CYP3A7-CYP3A51P | 9694844
HMR_1159 | 5-oxo-12(R)-hydroxy-eicosa-(8E,10E,14Z)-trienoyl-CoA + AMP + PPi ⇌ 6,7-dihydro-5-oxo-LTB4 + ATP + CoA | endoplasmic reticulum | 6.2.1.3 | ACSL4 or ACSL3 or SLC27A2 or ACSL1 or ACSL5 | 9784915
HMR_1152 | 5-oxo-6-trans-LTB4 + H+ + NADPH ⇌ 6,7-dihydro-5-oxo-LTB4 + NADP+ | peroxisome | - | CYP2D6 or CYP1A1 or CYP4F11 or CYP3A7-CYP3A51P | -
HMR_1156 | 6,7-dihydro-5-oxo-LTB4 + H+ + NADPH ⇌ 6,7-dihydro-LTB4 + NADP+ | peroxisome | 1.14.14.1 | CYP2D6 or CYP1A1 or CYP4F11 or CYP3A7-CYP3A51P | 9694844
HMR_1160 | 5-oxo-12(R)-hydroxy-eicosa-(8E,10E,14Z)-trienoyl-CoA + AMP + PPi ⇌ 6,7-dihydro-5-oxo-LTB4 + ATP + CoA | peroxisome | 6.2.1.3 | ACSL4 or ACSL3 or SLC27A2 or ACSL1 or ACSL5 | 9784915
HMR_1161 | 5-oxo-12(R)-hydroxy-eicosa-(8E,10E,14Z)-trienoyl-CoA + O2 → 5-oxo-12(R)-hydroxy-eicosa-(2E,8E,10E,14Z)-tetraenoyl-CoA + H2O2 | mitochondria | 1.3.3.6 | ACOX3 or ACOX1 | 7649996
HMR_1163 | 5-oxo-12(R)-hydroxy-eicosa-(2E,8E,10E,14Z)-tetraenoyl-CoA + H2O → 3(S),12(R)-dihydroxy-5-oxo-eicosa-(8E,10E,14Z)-trienoyl-CoA | mitochondria | 4.2.1.17 | HADHA and EHHADH and ECHS1 | 7649996
HMR_1165 | 3(S),12(R)-dihydroxy-5-oxo-eicosa-(8E,10E,14Z)-trienoyl-CoA + NAD+ → 3,5-dioxo-12(R)-hydroxy-eicosa-(8E,10E,14Z)-trienoyl-CoA + H+ + NADH | mitochondria | 1.1.1.35, 1.1.1.211 | HSD17B10 and HADHA and HADH | 7649996
HMR_1167 | 3,5-dioxo-12(R)-hydroxy-eicosa-(8E,10E,14Z)-trienoyl-CoA + CoA → 3-oxo-10(R)-hydroxy-octadeca-(6E,8E,12Z)-trienoyl-CoA + acetyl-CoA | mitochondria | 2.3.1.16, 1.1.1.211 | HADHA and HADHB and ACAA2 | 7649996
HMR_1170 | 3-oxo-10(R)-hydroxy-octadeca-(6E,8E,12Z)-trienoyl-CoA + H2O → 3-oxo-10(R)-hydroxy-octadeca-(6E,8E,12Z)-trienoate + CoA + H+ | mitochondria | 3.1.2.2 | ACOT7 | 11673457
HMR_1162 | 5-oxo-12(R)-hydroxy-eicosa-(8E,10E,14Z)-trienoyl-CoA + O2 → 5-oxo-12(R)-hydroxy-eicosa-(2E,8E,10E,14Z)-tetraenoyl-CoA + H2O2 | peroxisome | 1.3.3.6 | ACOX3 or ACOX1 | 7649996
HMR_1164 | 5-oxo-12(R)-hydroxy-eicosa-(2E,8E,10E,14Z)-tetraenoyl-CoA + H2O → 3(S),12(R)-dihydroxy-5-oxo-eicosa-(8E,10E,14Z)-trienoyl-CoA | peroxisome | 4.2.1.17 | HADHA and EHHADH and ECI1 and ECI2 | 7649996
HMR_1166 | 3(S),12(R)-dihydroxy-5-oxo-eicosa-(8E,10E,14Z)-trienoyl-CoA + NAD+ → 3,5-dioxo-12(R)-hydroxy-eicosa-(8E,10E,14Z)-trienoyl-CoA + H+ + NADH | peroxisome | 1.1.1.35, 1.1.1.211 | ACAA1 and EHHADH and HSD17B4 | 7649996
HMR_1168 | 3,5-dioxo-12(R)-hydroxy-eicosa-(8E,10E,14Z)-trienoyl-CoA + CoA → 3-oxo-10(R)-hydroxy-octadeca-(6E,8E,12Z)-trienoyl-CoA + acetyl-CoA | peroxisome | 2.3.1.16 | ACAA1 and MYO5B | 7649996
HMR_1171 | 3-oxo-10(R)-hydroxy-octadeca-(6E,8E,12Z)-trienoyl-CoA + H2O → 3-oxo-10(R)-hydroxy-octadeca-(6E,8E,12Z)-trienoate + CoA + H+ | peroxisome | 3.1.2.2 | ACOT7 | 11673457
HMR_1186 | 5-oxo-(6E)-12-epi-LTB4 ⇌ 5-oxo-12-HETE | cytosol | - | - | 1326548, 7929234
HMR_1190 | 5-oxo-(6E)-12-epi-LTB4 + H+ + NADPH ⇌ 6-trans-12-epi-LTB4 + NADP+ | cytosol | 1.1.1.184 | DHRS4 or CBR1 or CBR3 | 9694844
HMR_1191 | 5-oxo-(6E)-12-epi-LTB4 + H+ + NADPH ⇌ 6-trans-12-epi-LTB4 + NADP+ | mitochondria | 1.1.1.184 | DHRS4 or CBR1 or CBR3 | 9694844
HMR_1192 | 5-oxo-(6E)-12-epi-LTB4 + H+ + NADPH ⇌ 6-trans-12-epi-LTB4 + NADP+ | peroxisome | 1.1.1.184 | DHRS4 or CBR1 or CBR3 | 9694844
HMR_1193 | 5-oxo-(6E)-12-epi-LTB4 + H+ + NADPH ⇌ 6,7-dihydro-5-oxo-12-epi-LTB4 + NADP+ | cytosol | 1.14.14.1 | CYP2D6 or CYP1A1 or CYP4F11 or CYP3A7-CYP3A51P | 9694844
HMR_1200 | 5-oxo-12(S)-hydroxy-eicosa-(8E,10E,14Z)-trienoyl-CoA + AMP + PPi ⇌ 6,7-dihydro-5-oxo-12-epi-LTB4 + ATP + CoA | cytosol | 6.2.1.3 | ACSL4 or ACSL3 or SLC27A2 or ACSL1 or ACSL5 | 9784915
HMR_1194 | 5-oxo-(6E)-12-epi-LTB4 + H+ + NADPH ⇌ 6,7-dihydro-5-oxo-12-epi-LTB4 + NADP+ | mitochondria | 1.14.14.1 | CYP2D6 or CYP1A1 or CYP4F11 or CYP3A7-CYP3A51P | 9694844
HMR_1201 | 5-oxo-12(S)-hydroxy-eicosa-(8E,10E,14Z)-trienoyl-CoA + AMP + PPi ⇌ 6,7-dihydro-5-oxo-12-epi-LTB4 + ATP + CoA | mitochondria | 6.2.1.3 | ACSL4 or ACSL3 or SLC27A2 or ACSL1 or ACSL5 | 9784915
HMR_1195 | 5-oxo-(6E)-12-epi-LTB4 + H+ + NADPH ⇌ 6,7-dihydro-5-oxo-12-epi-LTB4 + NADP+ | endoplasmic reticulum | 1.14.14.1 | CYP2D6 or CYP1A1 or CYP4F11 or CYP3A7-CYP3A51P | 9694844
HMR_1202 | 5-oxo-12(S)-hydroxy-eicosa-(8E,10E,14Z)-trienoyl-CoA + AMP + PPi ⇌ 6,7-dihydro-5-oxo-12-epi-LTB4 + ATP + CoA | endoplasmic reticulum | 6.2.1.3 | ACSL4 or ACSL3 or SLC27A2 or ACSL1 or ACSL5 | 9784915
HMR_1196 | 5-oxo-(6E)-12-epi-LTB4 + H+ + NADPH ⇌ 6,7-dihydro-5-oxo-12-epi-LTB4 + NADP+ | peroxisome | 1.14.14.1 | CYP2D6 or CYP1A1 or CYP4F11 or CYP3A7-CYP3A51P | 9694844
HMR_1203 | 5-oxo-12(S)-hydroxy-eicosa-(8E,10E,14Z)-trienoyl-CoA + AMP + PPi ⇌ 6,7-dihydro-5-oxo-12-epi-LTB4 + ATP + CoA | peroxisome | 6.2.1.3 | ACSL4 or ACSL3 or SLC27A2 or ACSL1 or ACSL5 | 9784915
HMR_1204 | 5-oxo-12(S)-hydroxy-eicosa-(8E,10E,14Z)-trienoyl-CoA + O2 → 5-oxo-12(S)-hydroxy-eicosa-(2E,8E,10E,14Z)-tetraenoyl-CoA + H2O2 | mitochondria | 1.3.3.6 | ACOX3 or ACOX1 | 7649996
HMR_1206 | 5-oxo-12(S)-hydroxy-eicosa-(2E,8E,10E,14Z)-tetraenoyl-CoA + H2O → 3(S),12(S)-dihydroxy-5-oxo-eicosa-(8E,10E,14Z)-trienoyl-CoA | mitochondria | 4.2.1.17 | HADHA and EHHADH and ECHS1 | 7649996
HMR_1208 | 3(S),12(S)-dihydroxy-5-oxo-eicosa-(8E,10E,14Z)-trienoyl-CoA + NAD+ → 3,5-dioxo-12(S)-hydroxy-eicosa-(8E,10E,14Z)-trienoyl-CoA + H+ + NADH | mitochondria | 1.1.1.35, 1.1.1.211 | HSD17B10 and HADHA and HADH | 7649996
HMR_1210 | 3,5-dioxo-12(S)-hydroxy-eicosa-(8E,10E,14Z)-trienoyl-CoA + CoA → 3-oxo-10(S)-hydroxy-octadeca-(6E,8E,12Z)-trienoyl-CoA + acetyl-CoA | mitochondria | 2.3.1.16, 1.1.1.211 | HADHA and HADHB and ACAA2 | 7649996
HMR_1212 | 3-oxo-10(S)-hydroxy-octadeca-(6E,8E,12Z)-trienoyl-CoA + H2O → 3-oxo-10(S)-hydroxy-octadeca-(6E,8E,12Z)-trienoate + CoA + H+ | mitochondria | 3.1.2.2 | ACOT7 | 11673457
HMR_1205 | 5-oxo-12(S)-hydroxy-eicosa-(8E,10E,14Z)-trienoyl-CoA + O2 → 5-oxo-12(S)-hydroxy-eicosa-(2E,8E,10E,14Z)-tetraenoyl-CoA + H2O2 | peroxisome | 1.3.3.6 | ACOX3 or ACOX1 | 7649996
HMR_1207 | 5-oxo-12(S)-hydroxy-eicosa-(2E,8E,10E,14Z)-tetraenoyl-CoA + H2O → 3(S),12(S)-dihydroxy-5-oxo-eicosa-(8E,10E,14Z)-trienoyl-CoA | peroxisome | 4.2.1.17 | HADHA and EHHADH and ECI1 and ECI2 | 7649996
HMR_1209 | 3(S),12(S)-dihydroxy-5-oxo-eicosa-(8E,10E,14Z)-trienoyl-CoA + NAD+ → 3,5-dioxo-12(S)-hydroxy-eicosa-(8E,10E,14Z)-trienoyl-CoA + H+ + NADH | peroxisome | 1.1.1.35, 1.1.1.211 | ACAA1 and EHHADH and HSD17B4 | 7649996
HMR_1211 | 3,5-dioxo-12(S)-hydroxy-eicosa-(8E,10E,14Z)-trienoyl-CoA + CoA → 3-oxo-10(S)-hydroxy-octadeca-(6E,8E,12Z)-trienoyl-CoA + acetyl-CoA | peroxisome | 2.3.1.16 | ACAA1 and MYO5B | 7649996
HMR_1213 | 3-oxo-10(S)-hydroxy-octadeca-(6E,8E,12Z)-trienoyl-CoA + H2O → 3-oxo-10(S)-hydroxy-octadeca-(6E,8E,12Z)-trienoate + CoA + H+ | peroxisome | 3.1.2.2 | ACOT7 | 11673457
HMR_1245 | 20-COOH-10,11-dihydro-LTB4 + NADP+ → 20-COOH-LTB4 + H+ + NADPH | mitochondria | 1.1.1.184 | DHRS4 or CBR1 or CBR3 | 9862787, 8847485
HMR_1249 | 20-COOH-LTB4 + ATP + CoA ⇌ 20-CoA-20-oxo-LTB4 + AMP + PPi | mitochondria | 6.2.1.3 | ACSL4 or ACSL3 or SLC27A2 or ACSL1 or ACSL5 | 9784915
HMR_1253 | 20-CoA-20-oxo-LTB4 + O2 → (18E)-20-oxo-20-CoA-LTB4 + H2O2 | mitochondria | 1.3.3.6 | ACOX3 or ACOX1 | 12054595
HMR_1255 | (18E)-20-oxo-20-CoA-LTB4 + H2O → 20-CoA-20-oxo-18r-hydroxy-LTB4 | mitochondria | 4.2.1.17 | HADHA and EHHADH and ECHS1 | 12054595
HMR_1257 | 20-CoA-20-oxo-18r-hydroxy-LTB4 + NAD+ → 18,20-dioxo-20-CoA-LTB4 + H+ + NADH | mitochondria | 1.1.1.35, 1.1.1.211 | HSD17B10 and HADHA and HADH | 12054595
HMR_1259 | 18,20-dioxo-20-CoA-LTB4 + CoA → 18-CoA-18-oxo-dinor-LTB4 + acetyl-CoA | mitochondria | 2.3.1.16, 1.1.1.211 | HADHA and HADHB and ACAA2 | 12054595
HMR_1261 | 18-CoA-18-oxo-dinor-LTB4 + H2O → CoA + H+ + omega-carboxy-trinor-LTB4 | mitochondria | 3.1.2.2 | ACOT7 | 11673457
HMR_1246 | 20-COOH-10,11-dihydro-LTB4 + NADP+ → 20-COOH-LTB4 + H+ + NADPH | peroxisome | 1.1.1.184 | DHRS4 or CBR1 or CBR3 | 9862787, 8847485
HMR_1251 | 20-COOH-LTB4 + ATP + CoA ⇌ 20-CoA-20-oxo-LTB4 + AMP + PPi | peroxisome | 6.2.1.3 | ACSL4 or ACSL3 or SLC27A2 or ACSL1 or ACSL5 | 9784915
HMR_1254 | 20-CoA-20-oxo-LTB4 + O2 → (18E)-20-oxo-20-CoA-LTB4 + H2O2 | peroxisome | 1.3.3.6 | ACOX3 or ACOX1 | 12054595
HMR_1256 | (18E)-20-oxo-20-CoA-LTB4 + H2O → 20-CoA-20-oxo-18r-hydroxy-LTB4 | peroxisome | 4.2.1.17 | HADHA and EHHADH and ECI1 and ECI2 | 12054595
HMR_1258 | 20-CoA-20-oxo-18r-hydroxy-LTB4 + NAD+ → 18,20-dioxo-20-CoA-LTB4 + H+ + NADH | peroxisome | 1.1.1.35, 1.1.1.211 | ACAA1 and EHHADH and HSD17B4 | 12054595
HMR_1260 | 18,20-dioxo-20-CoA-LTB4 + CoA → 18-CoA-18-oxo-dinor-LTB4 + acetyl-CoA | peroxisome | 2.3.1.16 | ACAA1 and MYO5B | 12054595
HMR_1262 | 18-CoA-18-oxo-dinor-LTB4 + H2O → CoA + H+ + omega-carboxy-trinor-LTB4 | peroxisome | 3.1.2.2 | ACOT7 | 11673457
HMR_1250 | 20-COOH-LTB4 + ATP + CoA ⇌ 20-CoA-20-oxo-LTB4 + AMP + PPi | endoplasmic reticulum | 6.2.1.3 | ACSL4 or ACSL3 or SLC27A2 or ACSL1 or ACSL5 | 9784915
HMR_1265 | 10,11-dihydro-LTB4-CoA + AMP + PPi ⇌ 10,11-dihydro-LTB4 + ATP + CoA | endoplasmic reticulum | 6.2.1.3 | ACSL4 or ACSL3 or SLC27A2 or ACSL1 or ACSL5 | 9784915
HMR_1235 | 10,11-dihydro-LTB4 + H+ + NADPH + O2 → 20-OH-10,11-dihydro-LTB4 + H2O + NADP+ | endoplasmic reticulum | 1.14.13.30 | CYP4F11 | 9862787, 8244977
HMR_1237 | 20-OH-10,11-dihydro-LTB4 + H+ + NADPH + O2 → 10,11-dihydro-20-dihydroxy-LTB4 + H2O + NADP+ | endoplasmic reticulum | 1.14.13.30 | CYP4F11 | 9862787, 8244977
HMR_1239 | 10,11-dihydro-20-dihydroxy-LTB4 + H+ + NADPH + O2 → 10,11-dihydro-20-trihydroxy-LTB4 + H2O + NADP+ | endoplasmic reticulum | 1.14.13.30 | CYP4F11 | 9862787, 8244977
HMR_1270 | 10,11-dihydro-LTB4-CoA + O2 → 5(S),12(R)-dihydroxy-eicosa-2,8-trans-6,14-cis-tetraenoyl-CoA + H2O2 | mitochondria | 1.3.3.6 | ACOX3 or ACOX1 | 11368003, 9862787
HMR_1272 | 5(S),12(R)-dihydroxy-eicosa-2,8-trans-6,14-cis-tetraenoyl-CoA + H2O → 3(S),5(S),12(R)-trihydroxy-eicosa-8-trans-6,14-cis-trienoyl-CoA | mitochondria | 4.2.1.17 | HADHA and EHHADH and ECHS1 | 11368003, 9862787
HMR_1274 | 3(S),5(S),12(R)-trihydroxy-eicosa-8-trans-6,14-cis-trienoyl-CoA + NAD+ → 3-oxo-5(S),12(R)-dihydroxy-eicosa-8-trans-6,14-cis-trienoyl-CoA + H+ + NADH | mitochondria | 1.1.1.35, 1.1.1.211 | HSD17B10 and HADHA and HADH | 11368003, 9862787
HMR_1276 | 3-oxo-5(S),12(R)-dihydroxy-eicosa-8-trans-6,14-cis-trienoyl-CoA + CoA → 3(S),10(R)-OH-octadeca-6-trans-4,12-cis-trienoyl-CoA + acetyl-CoA | mitochondria | 2.3.1.16, 1.1.1.211 | HADHA and HADHB and ACAA2 | 9862787, 11368003
HMR_1278 | 3(S),10(R)-OH-octadeca-6-trans-4,12-cis-trienoyl-CoA + H2O → 3(S),10(R)-OH-octadeca-6-trans-4,12-cis-trienoate + CoA + H+ | mitochondria | 3.1.2.2 | ACOT7 | 11673457
HMR_1271 | 10,11-dihydro-LTB4-CoA + O2 → 5(S),12(R)-dihydroxy-eicosa-2,8-trans-6,14-cis-tetraenoyl-CoA + H2O2 | peroxisome | 1.3.3.6 | ACOX3 or ACOX1 | 11368003, 9862787
HMR_1273 | 5(S),12(R)-dihydroxy-eicosa-2,8-trans-6,14-cis-tetraenoyl-CoA + H2O → 3(S),5(S),12(R)-trihydroxy-eicosa-8-trans-6,14-cis-trienoyl-CoA | peroxisome | 4.2.1.17 | HADHA and EHHADH and ECI1 and ECI2 | 11368003, 9862787
HMR_1275 | 3(S),5(S),12(R)-trihydroxy-eicosa-8-trans-6,14-cis-trienoyl-CoA + NAD+ → 3-oxo-5(S),12(R)-dihydroxy-eicosa-8-trans-6,14-cis-trienoyl-CoA + H+ + NADH | peroxisome | 1.1.1.35, 1.1.1.211 | ACAA1 and EHHADH and HSD17B4 | 11368003, 9862787
HMR_1277 | 3-oxo-5(S),12(R)-dihydroxy-eicosa-8-trans-6,14-cis-trienoyl-CoA + CoA → 3(S),10(R)-OH-octadeca-6-trans-4,12-cis-trienoyl-CoA + acetyl-CoA | peroxisome | 2.3.1.16 | ACAA1 and MYO5B | 9862787, 11368003
HMR_1279 | 3(S),10(R)-OH-octadeca-6-trans-4,12-cis-trienoyl-CoA + H2O → 3(S),10(R)-OH-octadeca-6-trans-4,12-cis-trienoate + CoA + H+ | peroxisome | 3.1.2.2 | ACOT7 | 11673457
HMR_1287 | H+ + leukotriene E4 + NADPH + O2 → 20-hydroxy-LTE4 + H2O + NADP+ | peroxisome | 1.14.13.34 | - | 12054595
HMR_1288 | 20-hydroxy-LTE4 + NAD+ → 20-oxo-LTE4 + H+ + NADH | peroxisome | 1.1.1.1 | ADH5 | 12054595
HMR_1289 | 20-oxo-LTE4 + H2O + NAD+ → 20-COOH-LTE4 + 2 H+ + NADH | peroxisome | 1.2.1.3 | ALDH3A2 or ALDH1B1 or ALDH9A1 | 12054595
HMR_1290 | 20-COOH-LTE4-CoA + AMP + PPi ⇌ 20-COOH-LTE4 + ATP + CoA | peroxisome | 6.2.1.3 | ACSL4 or ACSL3 or SLC27A2 or ACSL1 or ACSL5 | 9784915
HMR_1291 | 20-COOH-LTE4-CoA + O2 → (18E)-20-oxo-20-CoA-LTE4 + H2O2 | peroxisome | 1.3.3.6 | ACOX3 or ACOX1 | 12054595
HMR_1292 | (18E)-20-oxo-20-CoA-LTE4 + H2O → 18(R)-hydroxy-20-oxo-20-CoA-LTE4 | peroxisome | 4.2.1.17 | HADHA and EHHADH and ECI1 and ECI2 | 12054595
HMR_1293 | 18(R)-hydroxy-20-oxo-20-CoA-LTE4 + NAD+ → 20-COOH-18-oxo-LTE4-CoA + H+ + NADH | peroxisome | 1.1.1.35, 1.1.1.211 | ACAA1 and EHHADH and HSD17B4 | 12054595
HMR_1294 | 20-COOH-18-oxo-LTE4-CoA + CoA → acetyl-CoA + omega-COOH-dinor-LTE4-CoA | peroxisome | 2.3.1.16 | ACAA1 and MYO5B | 12054595
HMR_1295 | 18-COOH-LTE4 + CoA + H+ ⇌ H2O + omega-COOH-dinor-LTE4-CoA | peroxisome | 3.1.2.2 | ACOT7 | 11673457
HMR_1296 | O2 + omega-COOH-dinor-LTE4-CoA → 18-COOH-(16E)-dinor-LTE5-CoA + 7 H+ | peroxisome | 1.3.3.6 | ACOX3 or ACOX1 | 12054595
HMR_1297 | 18-COOH-(15E)-dinor-LTE4-CoA + NADP+ ⇌ 18-COOH-(16E)-dinor-LTE5-CoA + H+ + NADPH | peroxisome | 1.3.1.34 | DECR1 or DECR2 | 12054595
HMR_1298 | 16e-18-oxo-18-CoA-dinor-LTE4 ⇌ 18-COOH-(15E)-dinor-LTE4-CoA | peroxisome | 5.3.3.8 | HADHA and EHHADH and ECI1 and ECI2 | 12054595
HMR_1301 | 16e-18-oxo-18-CoA-dinor-LTE4 + CoA → acetyl-CoA + 5 H+ + omega-COOH-tetranor-LTE3-CoA | peroxisome | 2.3.1.16 | ACAA1 and MYO5B | -
HMR_1303 | 5 H+ + O2 + omega-COOH-tetranor-LTE3-CoA → (13E)-tetranor-16-oxo-16-CoA-LTE4 + H2O2 | peroxisome | 1.3.3.6 | ACOX3 or ACOX1 | -
HMR_1304 | (13E)-tetranor-16-oxo-16-CoA-LTE4 + H2O → (13E)-tetranor-16-carboxy-LTE4 + CoA + H+ | peroxisome | 3.1.2.2 | ACOT7 | 11673457

Genes: LTA4H, RNPEP, LTC4S, GGT1, GGT7, ZDHHC6, LPCAT2, NAT14, SH3GLB1, ZDHHC8, NAA10, PORCN, PLA2G15, ZDHHC2, YKT6, NAT9, NAA40, LPCAT3, NAA50, NAA60, LPGAT1, MBOAT7, PLAAT2, NAT10, ZDHHC4, ESCO1, LIPT1, LPCAT1, ZDHHC7, ZDHHC5, ZDHHC12, ZDHHC3, ZDHHC16, ESCO2, MBOAT1, LCLAT1, NAA20, ZDHHC24, ZDHHC14, ZDHHC21, LPCAT4, ZDHHC13, ZDHHC20, ZDHHC23, ZDHHC17, ZDHHC9, ZDHHC11, ZDHHC18, ZDHHC11B, NAA80, ALOX5, HSD3B7, DHRS2, HTATIP2, RDH10, CBR4, CTBP1, RDH13, BDH2, HSD11B1L, HSD11B2, SDR42E1, WWOX, AKR1C1, ADH5, HSD17B11, HSD17B8, RDH14, DHRS4, CBR1, CBR3, CYP4F11, MGST1, GSTP1, MGST2, GSTZ1, GSTM1, MGST3, GSTO1, GSTM4, GSTA4, GSTK1, ALDH3A2, ALDH1B1, ALDH9A1, CYP2D6, CYP1A1, CYP3A7-CYP3A51P, ACSL4, ACSL3, SLC27A2, ACSL1, ACSL5, ACOX3, ACOX1, HADHA, EHHADH, ECHS1, ECI1, ECI2, HSD17B10, HADH, ACAA1, HSD17B4, HADHB, ACAA2, MYO5B, ACOT7, PTGR1, HSD17B12, DECR1, DECR2, GGTLC3

Subsystem: Leukotriene metabolism